One subsystem of output_orthofinder_from_CFT073 (PaulineGHG/aucomana), a genome-scale metabolic model of an organism or community that the file does not name: 3 reactions and 6 genes.

1. Glycine dehydrogenase (decarboxylating)
   glycine + H+ + a [glycine-cleavage complex H protein] N6-[(R)-lipoyl]-L-lysine <-> a [glycine-cleavage complex H protein] N6-aminomethyldihydrolipoyl-L-lysine + CO2  (cytosol)
   Genes: (EC042_3114) or (EC042_2799) or (EC042_3115)

2. Aminomethyltransferase
   a [glycine-cleavage complex H protein] N6-aminomethyldihydrolipoyl-L-lysine + a tetrahydrofolate <-> a [glycine-cleavage complex H protein] N6-dihydrolipoyl-L-lysine + a 5,10-methylenetetrahydrofolate + ammonium  (cytosol)
   Genes: (EC042_2800) or (EC042_3116) or (EC042_3115)

3. Glycine cleavage system H protein
   a [glycine-cleavage complex H protein] N6-dihydrolipoyl-L-lysine + NAD+ <-> a [glycine-cleavage complex H protein] N6-[(R)-lipoyl]-L-lysine + NADH + H+  (cytosol)
   Genes: (EC042_0115) or (EC042_3115)

Genes: EC042_3114, EC042_2799, EC042_3115, EC042_2800, EC042_3116, EC042_0115

Subsystem: glycine cleavage